glucosinolate biosynthesis from pentahomomethionine in an organism or community that the file does not name
Subsystem of Mada106 (Talon-Jost/SynCom), a genome-scale metabolic model of an organism or community that the file does not name. It holds 7 reactions and 4 genes.

- H2O + L-Cysteine → H+ + Pyruvate + NH3 + H2S in the cytosol. L-Cysteine hydrogen-sulfide-lyase (deaminating; pyruvate-forming) (EC 4.4.1.1, 4.2.1.15), encoded by gnl_DSMZ_unitig_0_quiver_consensus_1153011_1154315 or gnl_DSMZ_unitig_0_quiver_consensus_1877737_1876727 or gnl_DSMZ_unitig_0_quiver_consensus_2509802_2508678 or gnl_DSMZ_unitig_0_quiver_consensus_958988_957942.
- H2O + L-Cystine ⇌ Pyruvate + NH3 + Thiocysteine in the cytosol. L-Cystine L-Cysteine-lyase (deaminating) (EC 4.4.1.1, 4.2.1.15), encoded by gnl_DSMZ_unitig_0_quiver_consensus_1153011_1154315 or gnl_DSMZ_unitig_0_quiver_consensus_1877737_1876727 or gnl_DSMZ_unitig_0_quiver_consensus_2509802_2508678 or gnl_DSMZ_unitig_0_quiver_consensus_958988_957942.
- H2O + Cystathionine → Pyruvate + NH3 + Homocysteine in the cytosol. Cystathionine L-homocysteine-lyase (deaminating) (EC 4.4.1.13, 4.4.1.6, 4.4.1.8), encoded by gnl_DSMZ_unitig_0_quiver_consensus_1153011_1154315 or gnl_DSMZ_unitig_0_quiver_consensus_1877737_1876727 or gnl_DSMZ_unitig_0_quiver_consensus_2509802_2508678 or gnl_DSMZ_unitig_0_quiver_consensus_958988_957942.
- H2O + Selenocystathionine → Pyruvate + NH3 + Selenohomocysteine in the cytosol. Selenocystathionine L-homocysteine-lyase (deaminating) (EC 4.4.1.13, 4.4.1.6, 4.4.1.8), encoded by gnl_DSMZ_unitig_0_quiver_consensus_1153011_1154315 or gnl_DSMZ_unitig_0_quiver_consensus_1877737_1876727 or gnl_DSMZ_unitig_0_quiver_consensus_2509802_2508678 or gnl_DSMZ_unitig_0_quiver_consensus_958988_957942.
- H2O + H+ + S-Alkyl-L-cysteine → Pyruvate + NH3 + Alkyl thiol in the cytosol. S-Alkyl-L-cysteine alkylthiol-lyase (deaminating) (EC 4.4.1.13, 4.4.1.6, 4.4.1.8), encoded by gnl_DSMZ_unitig_0_quiver_consensus_1153011_1154315 or gnl_DSMZ_unitig_0_quiver_consensus_1877737_1876727 or gnl_DSMZ_unitig_0_quiver_consensus_2509802_2508678 or gnl_DSMZ_unitig_0_quiver_consensus_958988_957942.
- H2O + H+ + S-Aryl-L-cysteine → Pyruvate + NH3 + RSH in the cytosol. RS-CH2-CH(NH3+)COO- thiol-lyase (deaminating) (EC 4.4.1.13, 4.4.1.6, 4.4.1.8), encoded by gnl_DSMZ_unitig_0_quiver_consensus_1153011_1154315 or gnl_DSMZ_unitig_0_quiver_consensus_1877737_1876727 or gnl_DSMZ_unitig_0_quiver_consensus_2509802_2508678 or gnl_DSMZ_unitig_0_quiver_consensus_958988_957942.
- H2O + (2R)-2-azaniumyl-4-{[(2R)-2-azaniumyl-2-carboxylatoethyl]sulfanyl}butanoate → Pyruvate + NH3 + Homocysteine in the cytosol. L-cystathionine L-homocysteine-lyase (deaminating; pyruvate-forming) (EC 4.4.1.13, 4.4.1.6, 4.4.1.8), encoded by gnl_DSMZ_unitig_0_quiver_consensus_1153011_1154315 or gnl_DSMZ_unitig_0_quiver_consensus_1877737_1876727 or gnl_DSMZ_unitig_0_quiver_consensus_2509802_2508678 or gnl_DSMZ_unitig_0_quiver_consensus_958988_957942.